Fructose and mannose metabolism in an organism or community that the file does not name
Subsystem of model_pulcherrima_curado_C4a_todas (saranicolesousa/S4WC), a genome-scale metabolic model of an organism or community that the file does not name. It holds 11 reactions and 13 genes.
The model file names no subsystems; reactions are grouped by the subsystem or pathway that their identifiers have in BiGG, VMH, KEGG or MetaCyc, so a group may be only a fragment of its pathway.

reaction | equation | compartment | EC | gene rule | PMID
ATP:D-mannose 6-phosphotransferase (2.7.1.1) | dATP(4-) + D-mannose → dADP(3-) + H+ + alpha-D-mannose 6-phosphate(2-) | cytosol | 2.7.1.1 | QBM90772.1 | -
D-mannose-6-phosphate aldose-ketose-isomerase (5.3.1.8) | beta-D-fructofuranose 6-phosphate(2-) ⇌ alpha-D-mannose 6-phosphate(2-) | cytosol | 5.3.1.8 | QBM85692.1 | -
D-mannose 6-phosphate 1.6-phosphomutase (5.4.2.8) | alpha-D-mannose 6-phosphate(2-) ⇌ alpha-D-mannose 1-phosphate(2-) | cytosol | 5.4.2.8 | QBM89553.1 | -
GTP:D-mannose-1-phosphate guanylyltransferase (2.7.7.13) | GTP(4-) + H+ + alpha-D-mannose 1-phosphate(2-) → GDP-alpha-D-mannose(2-) + diphosphate(3-) | cytosol | 2.7.7.13 | QBM87002.1 | -
ATP:D-mannose 6-phosphotransferase (2.7.1.1|2.7.1.7) | ATP(4-) + D-mannose → ADP(3-) + H+ + alpha-D-mannose 6-phosphate(2-) | cytosol | 2.7.1.1, 2.7.1.7 | QBM90772.1 | -
ATP:D-glyceraldehyde 3-phosphotransferase (2.7.1.28) | ATP(4-) + D-glyceraldehyde → ADP(3-) + D-glyceraldehyde 3-phosphate(2-) + H+ | cytosol | 2.7.1.28 | QBM86635.1 | -
chitinase (3.2.1.14) | Chitin monomer + H2O → N-acetyl-D-glucosamine | cytosol | 3.2.1.14 | QBM89583.1 or QBM86234.1 or QBM89584.1 | -
D-Glucitol:NAD+ 2-oxidoreductase (1.1.1.14|1.1.1.15) | NAD(1-) + D-sorbitol → D-fructose + H+ + NADH(2-) | cytosol | 1.1.1.14, 1.1.1.15 | QBM89762.1 or QBM89899.1 | -
ATP:D-fructose 6-phosphotransferase (2.7.1.1|2.7.1.4) | ATP(4-) + D-fructose → ADP(3-) + beta-D-fructofuranose 6-phosphate(2-) + H+ | cytosol | 2.7.1.1, 2.7.1.4 | QBM90772.1 | -
ATP:D-fructose-6-phosphate 2-phosphotransferase (2.7.1.105) | ATP(4-) + beta-D-fructofuranose 6-phosphate(2-) → ADP(3-) + beta-D-fructofuranose 2,6-bisphosphate(4-) + H+ | cytosol | 2.7.1.105 | QBM86629.1 | -
D-Fructose-2.6-bisphosphate 2-phosphohydrolase (3.1.3.46) | beta-D-fructofuranose 2,6-bisphosphate(4-) + H2O → beta-D-fructofuranose 6-phosphate(2-) + phosphate | cytosol | 3.1.3.46, 3.1.3.54 | QBM87092.1 or QBM87457.1 | -

Genes: QBM90772.1, QBM86629.1, QBM86635.1, QBM87002.1, QBM87092.1, QBM87457.1, QBM89583.1, QBM86234.1, QBM89584.1, QBM85692.1, QBM89553.1, QBM89762.1, QBM89899.1